Pathway: Fatty acid metabolism - Drosophila grimshawi
KEGG pathway dgr01212
Organism: Drosophila grimshawi (Eukaryotes > Animals > Insects > Diptera)
Projected from a reference pathway through KEGG orthologs, so not all of it need apply to this organism.
Class: Pathway map

[Fatty acid biosynthesis, elongation (module M00083, complete in this genome)]
1. Acetyl-[acyl-carrier protein] + Malonyl-[acyl-carrier protein] => Acetoacetyl-[acp]. Acetyl-[acyl-carrier protein] + Malonyl-[acyl-carrier protein] <=> Acetoacetyl-[acp] + CO2 + Acyl-carrier protein (R04355, EC 2.3.1.179, 2.3.1.85). Catalysed by fatty acid synthase, animal type: FASN2 (6561996), FASN1 (6561997), 6570749, 6570831, 6571452, 6571616; 3-oxoacyl-[acyl-carrier-protein] synthase II: 6563045.
2. Acetoacetyl-[acp] => (3R)-3-Hydroxybutanoyl-[acyl-carrier protein]. (3R)-3-Hydroxybutanoyl-[acyl-carrier protein] + NADP+ <=> Acetoacetyl-[acp] + NADPH + H+ (R04533, EC 2.3.1.85). Catalysed by fatty acid synthase, animal type: FASN2, FASN1, 6570749, 6570831, 6571452, 6571616.
3. (3R)-3-Hydroxybutanoyl-[acyl-carrier protein] => But-2-enoyl-[acyl-carrier protein]. (3R)-3-Hydroxybutanoyl-[acyl-carrier protein] <=> But-2-enoyl-[acyl-carrier protein] + H2O (R04428, EC 2.3.1.85). Catalysed by fatty acid synthase, animal type: FASN2, FASN1, 6570749, 6570831, 6571452, 6571616.
4. But-2-enoyl-[acyl-carrier protein] => Butyryl-[acp]. Butyryl-[acp] + NADP+ <=> But-2-enoyl-[acyl-carrier protein] + NADPH + H+ (R04430, EC 2.3.1.85, 1.3.1.-). Catalysed by fatty acid synthase, animal type: FASN2, FASN1, 6570749, 6570831, 6571452, 6571616; mitochondrial enoyl-[acyl-carrier protein] reductase / trans-2-enoyl-CoA reductase: 6560484.
5. Butyryl-[acp] + Malonyl-[acyl-carrier protein] => 3-Oxohexanoyl-[acp]. Butyryl-[acp] + Malonyl-[acyl-carrier protein] <=> 3-Oxohexanoyl-[acp] + CO2 + Acyl-carrier protein (R04952, EC 2.3.1.179, 2.3.1.85). Catalysed by fatty acid synthase, animal type: FASN2, FASN1, 6570749, 6570831, 6571452, 6571616; 3-oxoacyl-[acyl-carrier-protein] synthase II: 6563045.
6. 3-Oxohexanoyl-[acp] => (3R)-3-Hydroxyhexanoyl-[acyl-carrier protein]. (3R)-3-Hydroxyhexanoyl-[acyl-carrier protein] + NADP+ <=> 3-Oxohexanoyl-[acp] + NADPH + H+ (R04953, EC 2.3.1.85). Catalysed by fatty acid synthase, animal type: FASN2, FASN1, 6570749, 6570831, 6571452, 6571616.
7. (3R)-3-Hydroxyhexanoyl-[acyl-carrier protein] => trans-Hex-2-enoyl-[acp]. (3R)-3-Hydroxyhexanoyl-[acyl-carrier protein] <=> trans-Hex-2-enoyl-[acp] + H2O (R04954, EC 2.3.1.85). Catalysed by fatty acid synthase, animal type: FASN2, FASN1, 6570749, 6570831, 6571452, 6571616.
8. trans-Hex-2-enoyl-[acp] => Hexanoyl-[acp]. Hexanoyl-[acp] + NADP+ <=> trans-Hex-2-enoyl-[acp] + NADPH + H+ (R04956, EC 2.3.1.85, 1.3.1.-). Catalysed by fatty acid synthase, animal type: FASN2, FASN1, 6570749, 6570831, 6571452, 6571616; mitochondrial enoyl-[acyl-carrier protein] reductase / trans-2-enoyl-CoA reductase: 6560484.
9. Hexanoyl-[acp] + Malonyl-[acyl-carrier protein] => 3-Oxooctanoyl-[acp]. Hexanoyl-[acp] + Malonyl-[acyl-carrier protein] <=> 3-Oxooctanoyl-[acp] + CO2 + Acyl-carrier protein (R04957, EC 2.3.1.179, 2.3.1.85). Catalysed by fatty acid synthase, animal type: FASN2, FASN1, 6570749, 6570831, 6571452, 6571616; 3-oxoacyl-[acyl-carrier-protein] synthase II: 6563045.
10. 3-Oxooctanoyl-[acp] => (3R)-3-Hydroxyoctanoyl-[acyl-carrier protein]. (3R)-3-Hydroxyoctanoyl-[acyl-carrier protein] + NADP+ <=> 3-Oxooctanoyl-[acp] + NADPH + H+ (R04536, EC 2.3.1.85). Catalysed by fatty acid synthase, animal type: FASN2, FASN1, 6570749, 6570831, 6571452, 6571616.
11. (3R)-3-Hydroxyoctanoyl-[acyl-carrier protein] => trans-Oct-2-enoyl-[acp]. (3R)-3-Hydroxyoctanoyl-[acyl-carrier protein] <=> trans-Oct-2-enoyl-[acp] + H2O (R04537, EC 2.3.1.85). Catalysed by fatty acid synthase, animal type: FASN2, FASN1, 6570749, 6570831, 6571452, 6571616.
12. trans-Oct-2-enoyl-[acp] => Octanoyl-[acp]. Octanoyl-[acp] + NADP+ <=> trans-Oct-2-enoyl-[acp] + NADPH + H+ (R04959, EC 2.3.1.85, 1.3.1.-). Catalysed by fatty acid synthase, animal type: FASN2, FASN1, 6570749, 6570831, 6571452, 6571616; mitochondrial enoyl-[acyl-carrier protein] reductase / trans-2-enoyl-CoA reductase: 6560484.
13. Octanoyl-[acp] + Malonyl-[acyl-carrier protein] => 3-Oxodecanoyl-[acp]. Octanoyl-[acp] + Malonyl-[acyl-carrier protein] <=> 3-Oxodecanoyl-[acp] + CO2 + Acyl-carrier protein (R04960, EC 2.3.1.179, 2.3.1.85). Catalysed by fatty acid synthase, animal type: FASN2, FASN1, 6570749, 6570831, 6571452, 6571616; 3-oxoacyl-[acyl-carrier-protein] synthase II: 6563045.
14. 3-Oxodecanoyl-[acp] => (3R)-3-Hydroxydecanoyl-[acyl-carrier protein]. (3R)-3-Hydroxydecanoyl-[acyl-carrier protein] + NADP+ <=> 3-Oxodecanoyl-[acp] + NADPH (R04534, EC 2.3.1.85). Catalysed by fatty acid synthase, animal type: FASN2, FASN1, 6570749, 6570831, 6571452, 6571616.
15. (3R)-3-Hydroxydecanoyl-[acyl-carrier protein] => trans-Dec-2-enoyl-[acp]. (3R)-3-Hydroxydecanoyl-[acyl-carrier protein] <=> trans-Dec-2-enoyl-[acp] + H2O (R04535, EC 2.3.1.85). Catalysed by fatty acid synthase, animal type: FASN2, FASN1, 6570749, 6570831, 6571452, 6571616.
16. trans-Dec-2-enoyl-[acp] => Decanoyl-[acp]. Decanoyl-[acp] + NADP+ <=> trans-Dec-2-enoyl-[acp] + NADPH + H+ (R04962, EC 2.3.1.85, 1.3.1.-). Catalysed by fatty acid synthase, animal type: FASN2, FASN1, 6570749, 6570831, 6571452, 6571616; mitochondrial enoyl-[acyl-carrier protein] reductase / trans-2-enoyl-CoA reductase: 6560484.
17. Decanoyl-[acp] + Malonyl-[acyl-carrier protein] => 3-Oxododecanoyl-[acp]. Decanoyl-[acp] + Malonyl-[acyl-carrier protein] <=> 3-Oxododecanoyl-[acp] + CO2 + Acyl-carrier protein (R04963, EC 2.3.1.179, 2.3.1.85). Catalysed by fatty acid synthase, animal type: FASN2, FASN1, 6570749, 6570831, 6571452, 6571616; 3-oxoacyl-[acyl-carrier-protein] synthase II: 6563045.
18. 3-Oxododecanoyl-[acp] => (3R)-3-Hydroxydodecanoyl-[acyl-carrier protein]. (3R)-3-Hydroxydodecanoyl-[acyl-carrier protein] + NADP+ <=> 3-Oxododecanoyl-[acp] + NADPH + H+ (R04964, EC 2.3.1.85). Catalysed by fatty acid synthase, animal type: FASN2, FASN1, 6570749, 6570831, 6571452, 6571616.
19. (3R)-3-Hydroxydodecanoyl-[acyl-carrier protein] => trans-Dodec-2-enoyl-[acp]. (3R)-3-Hydroxydodecanoyl-[acyl-carrier protein] <=> trans-Dodec-2-enoyl-[acp] + H2O (R04965, EC 2.3.1.85). Catalysed by fatty acid synthase, animal type: FASN2, FASN1, 6570749, 6570831, 6571452, 6571616.
20. trans-Dodec-2-enoyl-[acp] => Dodecanoyl-[acyl-carrier protein]. Dodecanoyl-[acyl-carrier protein] + NADP+ <=> trans-Dodec-2-enoyl-[acp] + NADPH + H+ (R04725, EC 2.3.1.85, 1.3.1.-). Catalysed by fatty acid synthase, animal type: FASN2, FASN1, 6570749, 6570831, 6571452, 6571616; mitochondrial enoyl-[acyl-carrier protein] reductase / trans-2-enoyl-CoA reductase: 6560484.
21. Dodecanoyl-[acyl-carrier protein] + Malonyl-[acyl-carrier protein] => 3-Oxotetradecanoyl-[acp]. Dodecanoyl-[acyl-carrier protein] + Malonyl-[acyl-carrier protein] <=> 3-Oxotetradecanoyl-[acp] + CO2 + Acyl-carrier protein (R04726, EC 2.3.1.179, 2.3.1.85). Catalysed by fatty acid synthase, animal type: FASN2, FASN1, 6570749, 6570831, 6571452, 6571616; 3-oxoacyl-[acyl-carrier-protein] synthase II: 6563045.
22. 3-Oxotetradecanoyl-[acp] => (3R)-3-Hydroxytetradecanoyl-[acyl-carrier protein]. (3R)-3-Hydroxytetradecanoyl-[acyl-carrier protein] + NADP+ <=> 3-Oxotetradecanoyl-[acp] + NADPH + H+ (R04566, EC 2.3.1.85). Catalysed by fatty acid synthase, animal type: FASN2, FASN1, 6570749, 6570831, 6571452, 6571616.
23. (3R)-3-Hydroxytetradecanoyl-[acyl-carrier protein] => trans-Tetradec-2-enoyl-[acp]. (3R)-3-Hydroxytetradecanoyl-[acyl-carrier protein] <=> trans-Tetradec-2-enoyl-[acp] + H2O (R04568, EC 2.3.1.85). Catalysed by fatty acid synthase, animal type: FASN2, FASN1, 6570749, 6570831, 6571452, 6571616.
24. trans-Tetradec-2-enoyl-[acp] => Tetradecanoyl-[acp]. Tetradecanoyl-[acp] + NADP+ <=> trans-Tetradec-2-enoyl-[acp] + NADPH + H+ (R04967, EC 2.3.1.85, 1.3.1.-). Catalysed by fatty acid synthase, animal type: FASN2, FASN1, 6570749, 6570831, 6571452, 6571616; mitochondrial enoyl-[acyl-carrier protein] reductase / trans-2-enoyl-CoA reductase: 6560484.
25. Tetradecanoyl-[acp] + Malonyl-[acyl-carrier protein] => 3-Oxohexadecanoyl-[acp]. Tetradecanoyl-[acp] + Malonyl-[acyl-carrier protein] <=> 3-Oxohexadecanoyl-[acp] + CO2 + Acyl-carrier protein (R04968, EC 2.3.1.179, 2.3.1.85). Catalysed by fatty acid synthase, animal type: FASN2, FASN1, 6570749, 6570831, 6571452, 6571616; 3-oxoacyl-[acyl-carrier-protein] synthase II: 6563045.
26. 3-Oxohexadecanoyl-[acp] => (3R)-3-Hydroxypalmitoyl-[acyl-carrier protein]. (3R)-3-Hydroxypalmitoyl-[acyl-carrier protein] + NADP+ <=> 3-Oxohexadecanoyl-[acp] + NADPH + H+ (R04543, EC 2.3.1.85). Catalysed by fatty acid synthase, animal type: FASN2, FASN1, 6570749, 6570831, 6571452, 6571616.
27. (3R)-3-Hydroxypalmitoyl-[acyl-carrier protein] => trans-Hexadec-2-enoyl-[acp]. (3R)-3-Hydroxypalmitoyl-[acyl-carrier protein] <=> trans-Hexadec-2-enoyl-[acp] + H2O (R04544, EC 2.3.1.85). Catalysed by fatty acid synthase, animal type: FASN2, FASN1, 6570749, 6570831, 6571452, 6571616.
28. trans-Hexadec-2-enoyl-[acp] => Hexadecanoyl-[acp]. Hexadecanoyl-[acp] + NADP+ <=> trans-Hexadec-2-enoyl-[acp] + NADPH + H+ (R04970, EC 2.3.1.85, 1.3.1.-). Catalysed by fatty acid synthase, animal type: FASN2, FASN1, 6570749, 6570831, 6571452, 6571616; mitochondrial enoyl-[acyl-carrier protein] reductase / trans-2-enoyl-CoA reductase: 6560484.

[beta-Oxidation (module M00087, complete in this genome)]
1. Palmitoyl-CoA => trans-Hexadec-2-enoyl-CoA. Palmitoyl-CoA + FAD <=> trans-Hexadec-2-enoyl-CoA + FADH2 (R01279, EC 1.3.3.6, 1.3.8.7, 1.3.8.9). Catalysed by acyl-CoA oxidase: 6559236, 6559386, Acox57D-d (6559387), 6559975, ACOX1 (6560814), Acox3 (6561650), 6564606, 6566992; acyl-CoA dehydrogenase: Mcad (6559021); very long chain acyl-CoA dehydrogenase: Acadvl (6557587).
2. trans-Hexadec-2-enoyl-CoA <=> (S)-3-Hydroxyhexadecanoyl-CoA. (S)-3-Hydroxyhexadecanoyl-CoA <=> trans-Hexadec-2-enoyl-CoA + H2O (R04738, EC 4.2.1.17). Catalysed by enoyl-CoA hydratase: Echs1 (6560501); enoyl-CoA hydratase / long-chain 3-hydroxyacyl-CoA dehydrogenase: Mtpalpha (6561593).
3. (S)-3-Hydroxyhexadecanoyl-CoA <=> 3-Oxopalmitoyl-CoA. (S)-3-Hydroxyhexadecanoyl-CoA + NAD+ <=> 3-Oxopalmitoyl-CoA + NADH + H+ (R04737, EC 1.1.1.211). Catalysed by enoyl-CoA hydratase / long-chain 3-hydroxyacyl-CoA dehydrogenase: Mtpalpha.
4. 3-Oxopalmitoyl-CoA <=> Tetradecanoyl-CoA + Acetyl-CoA. Tetradecanoyl-CoA + Acetyl-CoA <=> CoA + 3-Oxopalmitoyl-CoA (R03991, EC 2.3.1.16). Catalysed by acetyl-CoA acyltransferase 2: yip2 (6562428); acetyl-CoA acyltransferase: Mtpbeta (6559984).
5. Tetradecanoyl-CoA => trans-Tetradec-2-enoyl-CoA. Tetradecanoyl-CoA + FAD <=> trans-Tetradec-2-enoyl-CoA + FADH2 (R03990, EC 1.3.3.6, 1.3.8.7, 1.3.8.9). Catalysed by acyl-CoA oxidase: 6559236, 6559386, Acox57D-d, 6559975, ACOX1, Acox3, 6564606, 6566992; acyl-CoA dehydrogenase: Mcad; very long chain acyl-CoA dehydrogenase: Acadvl.
6. trans-Tetradec-2-enoyl-CoA <=> (S)-3-Hydroxytetradecanoyl-CoA. (S)-3-Hydroxytetradecanoyl-CoA <=> trans-Tetradec-2-enoyl-CoA + H2O (R04740, EC 4.2.1.17). Catalysed by enoyl-CoA hydratase: Echs1; enoyl-CoA hydratase / long-chain 3-hydroxyacyl-CoA dehydrogenase: Mtpalpha.
7. (S)-3-Hydroxytetradecanoyl-CoA <=> 3-Oxotetradecanoyl-CoA. (S)-3-Hydroxytetradecanoyl-CoA + NAD+ <=> 3-Oxotetradecanoyl-CoA + NADH (R04739, EC 1.1.1.211). Catalysed by enoyl-CoA hydratase / long-chain 3-hydroxyacyl-CoA dehydrogenase: Mtpalpha.
8. 3-Oxotetradecanoyl-CoA <=> Lauroyl-CoA + Acetyl-CoA. Lauroyl-CoA + Acetyl-CoA <=> CoA + 3-Oxotetradecanoyl-CoA (R03858, EC 2.3.1.16). Catalysed by acetyl-CoA acyltransferase 2: yip2; acetyl-CoA acyltransferase: Mtpbeta.
9. Lauroyl-CoA => 2-trans-Dodecenoyl-CoA. Lauroyl-CoA + FAD <=> 2-trans-Dodecenoyl-CoA + FADH2 (R03857, EC 1.3.3.6, 1.3.8.7). Catalysed by acyl-CoA oxidase: 6559236, 6559386, Acox57D-d, 6559975, ACOX1, Acox3, 6564606, 6566992; acyl-CoA dehydrogenase: Mcad.
10. 2-trans-Dodecenoyl-CoA <=> (S)-3-Hydroxydodecanoyl-CoA. (S)-3-Hydroxydodecanoyl-CoA <=> 2-trans-Dodecenoyl-CoA + H2O (R04170, EC 4.2.1.17). Catalysed by enoyl-CoA hydratase: Echs1; enoyl-CoA hydratase / long-chain 3-hydroxyacyl-CoA dehydrogenase: Mtpalpha.
11. (S)-3-Hydroxydodecanoyl-CoA <=> 3-Oxododecanoyl-CoA. (S)-3-Hydroxydodecanoyl-CoA + NAD+ <=> 3-Oxododecanoyl-CoA + NADH + H+ (R04741, EC 1.1.1.211). Catalysed by enoyl-CoA hydratase / long-chain 3-hydroxyacyl-CoA dehydrogenase: Mtpalpha.
12. 3-Oxododecanoyl-CoA <=> Decanoyl-CoA + Acetyl-CoA. Decanoyl-CoA + Acetyl-CoA <=> CoA + 3-Oxododecanoyl-CoA (R04742, EC 2.3.1.16). Catalysed by acetyl-CoA acyltransferase 2: yip2; acetyl-CoA acyltransferase: Mtpbeta.
13. Decanoyl-CoA => trans-Dec-2-enoyl-CoA. Decanoyl-CoA + FAD <=> trans-Dec-2-enoyl-CoA + FADH2 (R04754, EC 1.3.3.6, 1.3.8.7). Catalysed by acyl-CoA oxidase: 6559236, 6559386, Acox57D-d, 6559975, ACOX1, Acox3, 6564606, 6566992; acyl-CoA dehydrogenase: Mcad.
14. trans-Dec-2-enoyl-CoA <=> (S)-Hydroxydecanoyl-CoA. (S)-Hydroxydecanoyl-CoA <=> trans-Dec-2-enoyl-CoA + H2O (R04744, EC 4.2.1.17). Catalysed by enoyl-CoA hydratase: Echs1; enoyl-CoA hydratase / long-chain 3-hydroxyacyl-CoA dehydrogenase: Mtpalpha.
15. (S)-Hydroxydecanoyl-CoA <=> 3-Oxodecanoyl-CoA. (S)-Hydroxydecanoyl-CoA + NAD+ <=> 3-Oxodecanoyl-CoA + NADH + H+ (R04743, EC 1.1.1.211). Catalysed by enoyl-CoA hydratase / long-chain 3-hydroxyacyl-CoA dehydrogenase: Mtpalpha.
16. 3-Oxodecanoyl-CoA <=> Octanoyl-CoA + Acetyl-CoA. Octanoyl-CoA + Acetyl-CoA <=> CoA + 3-Oxodecanoyl-CoA (R03778, EC 2.3.1.16). Catalysed by acetyl-CoA acyltransferase 2: yip2; acetyl-CoA acyltransferase: Mtpbeta.
17. Octanoyl-CoA => trans-Oct-2-enoyl-CoA. Octanoyl-CoA + FAD <=> trans-Oct-2-enoyl-CoA + FADH2 (R03777, EC 1.3.3.6, 1.3.8.7). Catalysed by acyl-CoA oxidase: 6559236, 6559386, Acox57D-d, 6559975, ACOX1, Acox3, 6564606, 6566992; acyl-CoA dehydrogenase: Mcad.
18. trans-Oct-2-enoyl-CoA <=> (S)-3-Hydroxyoctanoyl-CoA. (S)-3-Hydroxyoctanoyl-CoA <=> trans-Oct-2-enoyl-CoA + H2O (R04746, EC 4.2.1.17). Catalysed by enoyl-CoA hydratase: Echs1; enoyl-CoA hydratase / long-chain 3-hydroxyacyl-CoA dehydrogenase: Mtpalpha.
19. (S)-3-Hydroxyoctanoyl-CoA <=> 3-Oxooctanoyl-CoA. (S)-3-Hydroxyoctanoyl-CoA + NAD+ <=> 3-Oxooctanoyl-CoA + NADH + H+ (R04745, EC 1.1.1.211). Catalysed by enoyl-CoA hydratase / long-chain 3-hydroxyacyl-CoA dehydrogenase: Mtpalpha.
20. 3-Oxooctanoyl-CoA <=> Hexanoyl-CoA + Acetyl-CoA. Hexanoyl-CoA + Acetyl-CoA <=> CoA + 3-Oxooctanoyl-CoA (R04747, EC 2.3.1.16). Catalysed by acetyl-CoA acyltransferase 2: yip2; acetyl-CoA acyltransferase: Mtpbeta.
21. Hexanoyl-CoA => trans-Hex-2-enoyl-CoA. Hexanoyl-CoA + FAD <=> trans-Hex-2-enoyl-CoA + FADH2 (R04751, EC 1.3.3.6, 1.3.8.1, 1.3.8.5, 1.3.8.7). Catalysed by acyl-CoA oxidase: 6559236, 6559386, Acox57D-d, 6559975, ACOX1, Acox3, 6564606, 6566992; butyryl-CoA dehydrogenase: Arc42 (6567774), 6568364; acyl-CoA dehydrogenase: Mcad; short-chain 2-methylacyl-CoA dehydrogenase: 6557827.
22. trans-Hex-2-enoyl-CoA <=> (S)-Hydroxyhexanoyl-CoA. (S)-Hydroxyhexanoyl-CoA <=> trans-Hex-2-enoyl-CoA + H2O (R04749, EC 4.2.1.17). Catalysed by enoyl-CoA hydratase: Echs1; enoyl-CoA hydratase / long-chain 3-hydroxyacyl-CoA dehydrogenase: Mtpalpha.
23. (S)-Hydroxyhexanoyl-CoA <=> 3-Oxohexanoyl-CoA. (S)-Hydroxyhexanoyl-CoA + NAD+ <=> 3-Oxohexanoyl-CoA + NADH + H+ (R04748, EC 1.1.1.211). Catalysed by enoyl-CoA hydratase / long-chain 3-hydroxyacyl-CoA dehydrogenase: Mtpalpha.
24. 3-Oxohexanoyl-CoA <=> Butanoyl-CoA + Acetyl-CoA. Acetyl-CoA + Butanoyl-CoA <=> CoA + 3-Oxohexanoyl-CoA (R01177, EC 2.3.1.16, 2.3.1.9). Catalysed by acetyl-CoA C-acetyltransferase: Acat2 (6556883), Acat1 (6569245); acetyl-CoA acyltransferase 2: yip2; acetyl-CoA acyltransferase: Mtpbeta.
25. Butanoyl-CoA <=> Crotonoyl-CoA. Butanoyl-CoA + FAD <=> FADH2 + Crotonoyl-CoA (R01175, EC 1.3.3.6, 1.3.8.1, 1.3.8.7). Catalysed by acyl-CoA oxidase: 6559236, 6559386, Acox57D-d, 6559975, ACOX1, Acox3, 6564606, 6566992; butyryl-CoA dehydrogenase: Arc42, 6568364; acyl-CoA dehydrogenase: Mcad; short-chain 2-methylacyl-CoA dehydrogenase: 6557827.
26. Crotonoyl-CoA <=> (S)-3-Hydroxybutanoyl-CoA. (S)-3-Hydroxybutanoyl-CoA <=> Crotonoyl-CoA + H2O (R03026, EC 4.2.1.17). Catalysed by enoyl-CoA hydratase: Echs1; enoyl-CoA hydratase / long-chain 3-hydroxyacyl-CoA dehydrogenase: Mtpalpha.
27. (S)-3-Hydroxybutanoyl-CoA <=> Acetoacetyl-CoA. Reaction R01975. No gene is listed for this step.
28. Acetoacetyl-CoA <=> Acetyl-CoA. 2 Acetyl-CoA <=> CoA + Acetoacetyl-CoA (R00238, EC 2.3.1.16, 2.3.1.9). Catalysed by acetyl-CoA C-acetyltransferase: Acat2, Acat1; acetyl-CoA acyltransferase 2: yip2; acetyl-CoA acyltransferase: Mtpbeta.

[Fatty acid elongation in mitochondria (module M00085, complete in this genome)]
1. Acyl-CoA + Acetyl-CoA => 3-Oxoacyl-CoA. Acyl-CoA + Acetyl-CoA <=> CoA + 3-Oxoacyl-CoA (R00391, EC 2.3.1.16). Catalysed by acetyl-CoA acyltransferase 2: yip2; acetyl-CoA acyltransferase: Mtpbeta.
2. 3-Oxoacyl-CoA => (3S)-3-Hydroxyacyl-CoA. (3S)-3-Hydroxyacyl-CoA + NAD+ <=> 3-Oxoacyl-CoA + NADH + H+ (R01778, EC 1.1.1.211). Catalysed by enoyl-CoA hydratase / long-chain 3-hydroxyacyl-CoA dehydrogenase: Mtpalpha.
3. (3S)-3-Hydroxyacyl-CoA => trans-2,3-Dehydroacyl-CoA. (3S)-3-Hydroxyacyl-CoA <=> trans-2,3-Dehydroacyl-CoA + H2O (R02685, EC 4.2.1.17). Catalysed by enoyl-CoA hydratase: Echs1; enoyl-CoA hydratase / long-chain 3-hydroxyacyl-CoA dehydrogenase: Mtpalpha.
4. trans-2,3-Dehydroacyl-CoA => Acyl-CoA. Acyl-CoA + NADP+ <=> trans-2,3-Dehydroacyl-CoA + NADPH + H+ (R07162, EC 1.3.1.38). Catalysed by mitochondrial enoyl-[acyl-carrier protein] reductase / trans-2-enoyl-CoA reductase: 6560484.
5. From the substrate of step 1: Butanoyl-CoA + Acetyl-CoA <=> 3-Oxohexanoyl-CoA. Reaction R01177 (Acat2, Acat1, yip2, Mtpbeta), as in step 24 of module M00087.
6. 3-Oxohexanoyl-CoA <=> (S)-Hydroxyhexanoyl-CoA. Reaction R04748 (Mtpalpha), as in step 23 of module M00087.
7. (S)-Hydroxyhexanoyl-CoA <=> trans-Hex-2-enoyl-CoA. Reaction R04749 (Echs1, Mtpalpha), as in step 22 of module M00087.
8. trans-Hex-2-enoyl-CoA => Hexanoyl-CoA. trans-Hex-2-enoyl-CoA + NADPH + H+ <=> Hexanoyl-CoA + NADP+ (R06985, EC 1.3.1.38). Catalysed by mitochondrial enoyl-[acyl-carrier protein] reductase / trans-2-enoyl-CoA reductase: 6560484.
9. Hexanoyl-CoA + Acetyl-CoA <=> 3-Oxooctanoyl-CoA. Reaction R04747 (yip2, Mtpbeta), as in step 20 of module M00087.
10. 3-Oxooctanoyl-CoA <=> (S)-3-Hydroxyoctanoyl-CoA. Reaction R04745 (Mtpalpha), as in step 19 of module M00087.
11. (S)-3-Hydroxyoctanoyl-CoA <=> trans-Oct-2-enoyl-CoA. Reaction R04746 (Echs1, Mtpalpha), as in step 18 of module M00087.
12. trans-Oct-2-enoyl-CoA => Octanoyl-CoA. Octanoyl-CoA + NADP+ <=> trans-Oct-2-enoyl-CoA + NADPH + H+ (R03776, EC 1.3.1.38). Catalysed by mitochondrial enoyl-[acyl-carrier protein] reductase / trans-2-enoyl-CoA reductase: 6560484.
13. Octanoyl-CoA + Acetyl-CoA <=> 3-Oxodecanoyl-CoA. Reaction R03778 (yip2, Mtpbeta), as in step 16 of module M00087.
14. 3-Oxodecanoyl-CoA <=> (S)-Hydroxydecanoyl-CoA. Reaction R04743 (Mtpalpha), as in step 15 of module M00087.
15. (S)-Hydroxydecanoyl-CoA <=> trans-Dec-2-enoyl-CoA. Reaction R04744 (Echs1, Mtpalpha), as in step 14 of module M00087.
16. trans-Dec-2-enoyl-CoA => Decanoyl-CoA. Decanoyl-CoA + NADP+ <=> trans-Dec-2-enoyl-CoA + NADPH + H+ (R04753, EC 1.3.1.38). Catalysed by mitochondrial enoyl-[acyl-carrier protein] reductase / trans-2-enoyl-CoA reductase: 6560484.
17. Decanoyl-CoA + Acetyl-CoA <=> 3-Oxododecanoyl-CoA. Reaction R04742 (yip2, Mtpbeta), as in step 12 of module M00087.
18. 3-Oxododecanoyl-CoA <=> (S)-3-Hydroxydodecanoyl-CoA. Reaction R04741 (Mtpalpha), as in step 11 of module M00087.
19. (S)-3-Hydroxydodecanoyl-CoA <=> 2-trans-Dodecenoyl-CoA. Reaction R04170 (Echs1, Mtpalpha), as in step 10 of module M00087.
20. 2-trans-Dodecenoyl-CoA => Lauroyl-CoA. Lauroyl-CoA + NADP+ <=> 2-trans-Dodecenoyl-CoA + NADPH + H+ (R03856, EC 1.3.1.38). Catalysed by mitochondrial enoyl-[acyl-carrier protein] reductase / trans-2-enoyl-CoA reductase: 6560484.
21. Lauroyl-CoA + Acetyl-CoA <=> 3-Oxotetradecanoyl-CoA. Reaction R03858 (yip2, Mtpbeta), as in step 8 of module M00087.
22. 3-Oxotetradecanoyl-CoA <=> (S)-3-Hydroxytetradecanoyl-CoA. Reaction R04739 (Mtpalpha), as in step 7 of module M00087.
23. (S)-3-Hydroxytetradecanoyl-CoA <=> trans-Tetradec-2-enoyl-CoA. Reaction R04740 (Echs1, Mtpalpha), as in step 6 of module M00087.
24. trans-Tetradec-2-enoyl-CoA => Tetradecanoyl-CoA. Tetradecanoyl-CoA + NADP+ <=> trans-Tetradec-2-enoyl-CoA + NADPH + H+ (R03989, EC 1.3.1.38). Catalysed by mitochondrial enoyl-[acyl-carrier protein] reductase / trans-2-enoyl-CoA reductase: 6560484.
25. Tetradecanoyl-CoA + Acetyl-CoA <=> 3-Oxopalmitoyl-CoA. Reaction R03991 (yip2, Mtpbeta), as in step 4 of module M00087.
26. 3-Oxopalmitoyl-CoA <=> (S)-3-Hydroxyhexadecanoyl-CoA. Reaction R04737 (Mtpalpha), as in step 3 of module M00087.
27. (S)-3-Hydroxyhexadecanoyl-CoA <=> trans-Hexadec-2-enoyl-CoA. Reaction R04738 (Echs1, Mtpalpha), as in step 2 of module M00087.
28. trans-Hexadec-2-enoyl-CoA => Palmitoyl-CoA. Palmitoyl-CoA + NADP+ <=> trans-Hexadec-2-enoyl-CoA + NADPH + H+ (R01278, EC 1.3.1.38). Catalysed by mitochondrial enoyl-[acyl-carrier protein] reductase / trans-2-enoyl-CoA reductase: 6560484.

[beta-Oxidation, peroxisome, VLCFA (module M00861, complete in this genome)]
1. (6Z,9Z,12Z,15Z,18Z,21Z)-Tetracosahexaenoyl-CoA => (2E,6Z,9Z,12Z,15Z,18Z,21Z)-Tetracosaheptaenoyl-CoA. (6Z,9Z,12Z,15Z,18Z,21Z)-Tetracosahexaenoyl-CoA + Oxygen <=> (2E,6Z,9Z,12Z,15Z,18Z,21Z)-Tetracosaheptaenoyl-CoA + Hydrogen peroxide (R07934, EC 1.3.3.6). Catalysed by acyl-CoA oxidase: 6559236, 6559386, Acox57D-d, 6559975, ACOX1, Acox3, 6564606, 6566992.
2. (2E,6Z,9Z,12Z,15Z,18Z,21Z)-Tetracosaheptaenoyl-CoA => (3R,6Z,9Z,12Z,15Z,18Z,21Z)-3-Hydroxytetracosahexaenoyl-CoA. (3R,6Z,9Z,12Z,15Z,18Z,21Z)-3-Hydroxytetracosahexaenoyl-CoA <=> (2E,6Z,9Z,12Z,15Z,18Z,21Z)-Tetracosaheptaenoyl-CoA + H2O (R07935, EC 4.2.1.119). Catalysed by (3R)-3-hydroxyacyl-CoA dehydrogenase / 3a,7a,12a-trihydroxy-5b-cholest-24-enoyl-CoA hydratase / enoyl-CoA hydratase 2: Mfe2 (6565453).
3. (3R,6Z,9Z,12Z,15Z,18Z,21Z)-3-Hydroxytetracosahexaenoyl-CoA => (6Z,9Z,12Z,15Z,18Z,21Z)-3-Oxotetracosahexaenoyl-CoA. (3R,6Z,9Z,12Z,15Z,18Z,21Z)-3-Hydroxytetracosahexaenoyl-CoA + NAD+ <=> (6Z,9Z,12Z,15Z,18Z,21Z)-3-Oxotetracosahexaenoyl-CoA + NADH + H+ (R07936, EC 1.1.1.-). Catalysed by (3R)-3-hydroxyacyl-CoA dehydrogenase / 3a,7a,12a-trihydroxy-5b-cholest-24-enoyl-CoA hydratase / enoyl-CoA hydratase 2: Mfe2.
4. (6Z,9Z,12Z,15Z,18Z,21Z)-3-Oxotetracosahexaenoyl-CoA => (4Z,7Z,10Z,13Z,16Z,19Z)-Docosahexaenoyl-CoA. (4Z,7Z,10Z,13Z,16Z,19Z)-Docosahexaenoyl-CoA + Acetyl-CoA <=> CoA + (6Z,9Z,12Z,15Z,18Z,21Z)-3-Oxotetracosahexaenoyl-CoA (R07937, EC 2.3.1.176). Catalysed by sterol carrier protein 2: ScpX (6562136), 6562137.
5. New starting compound: (6Z,9Z,12Z,15Z,18Z)-Tetracosapentaenoyl-CoA => (2E,6Z,9Z,12Z,15Z,18Z)-Tetracosahexaenoyl-CoA. (6Z,9Z,12Z,15Z,18Z)-Tetracosapentaenoyl-CoA + Oxygen <=> (2E,6Z,9Z,12Z,15Z,18Z)-Tetracosahexaenoyl-CoA + Hydrogen peroxide (R07950, EC 1.3.3.6). Catalysed by acyl-CoA oxidase: 6559236, 6559386, Acox57D-d, 6559975, ACOX1, Acox3, 6564606, 6566992.
6. (2E,6Z,9Z,12Z,15Z,18Z)-Tetracosahexaenoyl-CoA => (3R,6Z,9Z,12Z,15Z,18Z)-3-Hydroxytetracosapentaenoyl-CoA. (3R,6Z,9Z,12Z,15Z,18Z)-3-Hydroxytetracosapentaenoyl-CoA <=> (2E,6Z,9Z,12Z,15Z,18Z)-Tetracosahexaenoyl-CoA + H2O (R07951, EC 4.2.1.119). Catalysed by (3R)-3-hydroxyacyl-CoA dehydrogenase / 3a,7a,12a-trihydroxy-5b-cholest-24-enoyl-CoA hydratase / enoyl-CoA hydratase 2: Mfe2.
7. (3R,6Z,9Z,12Z,15Z,18Z)-3-Hydroxytetracosapentaenoyl-CoA => (6Z,9Z,12Z,15Z,18Z)-3-Oxotetracosapentaenoyl-CoA. (3R,6Z,9Z,12Z,15Z,18Z)-3-Hydroxytetracosapentaenoyl-CoA + NAD+ <=> (6Z,9Z,12Z,15Z,18Z)-3-Oxotetracosapentaenoyl-CoA + NADH + H+ (R07952, EC 1.1.1.-). Catalysed by (3R)-3-hydroxyacyl-CoA dehydrogenase / 3a,7a,12a-trihydroxy-5b-cholest-24-enoyl-CoA hydratase / enoyl-CoA hydratase 2: Mfe2.
8. (6Z,9Z,12Z,15Z,18Z)-3-Oxotetracosapentaenoyl-CoA => (4Z,7Z,10Z,13Z,16Z)-Docosapentaenoyl-CoA. (4Z,7Z,10Z,13Z,16Z)-Docosapentaenoyl-CoA + Acetyl-CoA <=> CoA + (6Z,9Z,12Z,15Z,18Z)-3-Oxotetracosapentaenoyl-CoA (R07953, EC 2.3.1.176). Catalysed by sterol carrier protein 2: ScpX, 6562137.

[Fatty acid biosynthesis, initiation (module M00082, complete in this genome)]
1. Acetyl-CoA => Malonyl-CoA. ATP + Acetyl-CoA + HCO3- <=> ADP + Orthophosphate + Malonyl-CoA (R00742, EC 6.4.1.2). Catalysed by acetyl-CoA carboxylase / biotin carboxylase 1: ACC (6559407).
2. Malonyl-CoA => Malonyl-[acyl-carrier protein]. Malonyl-CoA + Acyl-carrier protein <=> CoA + Malonyl-[acyl-carrier protein] (R01626, EC 2.3.1.39, 2.3.1.85). Catalysed by [acyl-carrier-protein] S-malonyltransferase: beg (6558522); fatty acid synthase, animal type: FASN2, FASN1, 6570749, 6570831, 6571452, 6571616.
3. From the substrate of step 1: Acetyl-CoA => Acetyl-[acyl-carrier protein]. Acetyl-CoA + Acyl-carrier protein <=> CoA + Acetyl-[acyl-carrier protein] (R01624, EC 2.3.1.85). Catalysed by fatty acid synthase, animal type: FASN2, FASN1, 6570749, 6570831, 6571452, 6571616.
4. Acetyl-[acyl-carrier protein] + Malonyl-[acyl-carrier protein] => Acetoacetyl-[acp]. Reaction R04355 (FASN2, FASN1, 6570749, 6570831, 6571452, 6571616, 6563045), as in step 1 of module M00083.

[Further reactions]
Hexadecanoic acid => Palmitoyl-CoA. ATP + Hexadecanoic acid + CoA <=> AMP + Palmitoyl-CoA + Diphosphate (R01280, EC 6.2.1.3). Catalysed by long-chain-fatty-acid---CoA ligase: 6557811, Acsl (6560831); long-chain-fatty-acid---CoA ligase: 6561410, bgm (6562704).
Hexadecanoyl-[acp] => Hexadecanoic acid. Hexadecanoyl-[acp] + H2O <=> Acyl-carrier protein + Hexadecanoic acid (R01706, EC 2.3.1.85). Catalysed by fatty acid synthase, animal type: FASN2, FASN1, 6570749, 6570831, 6571452, 6571616.
Hexadecanoyl-[acp] => 3-Oxostearoyl-[acp]. Hexadecanoyl-[acp] + Malonyl-[acyl-carrier protein] <=> 3-Oxostearoyl-[acp] + Acyl-carrier protein + CO2 (R07762, EC 2.3.1.179, 2.3.1.199). Catalysed by 3-oxoacyl-[acyl-carrier-protein] synthase II: 6563045; elongation of very long chain fatty acids protein 6: Baldspot (6558556).
Palmitoyl-CoA => Hexadecanoic acid. Palmitoyl-CoA + H2O <=> CoA + Hexadecanoic acid (R01274, EC 3.1.2.22). Catalysed by palmitoyl-protein thioesterase: Ppt1 (6566226), Ppt2 (6566841).
Palmitoyl-CoA => 3-Oxostearoyl-CoA. Malonyl-CoA + Palmitoyl-CoA <=> 3-Oxostearoyl-CoA + CoA + CO2 (R07758, EC 2.3.1.199). Catalysed by elongation of very long chain fatty acids protein 6: Baldspot.
3-Oxostearoyl-CoA => 3-Hydroxyoctadecanoyl-CoA. 3-Oxostearoyl-CoA + NADPH + H+ <=> 3-Hydroxyoctadecanoyl-CoA + NADP+ (R07759, EC 1.1.1.330). Catalysed by 17beta-estradiol 17-dehydrogenase / very-long-chain 3-oxoacyl-CoA reductase: spidey (6565541).
3-Hydroxyoctadecanoyl-CoA => (2E)-Octadecenoyl-CoA. 3-Hydroxyoctadecanoyl-CoA <=> (2E)-Octadecenoyl-CoA + H2O (R07760, EC 4.2.1.134). Catalysed by very-long-chain (3R)-3-hydroxyacyl-CoA dehydratase: Hacd2 (6562491), Hacd1 (6566942).
(2E)-Octadecenoyl-CoA => Stearoyl-CoA. (2E)-Octadecenoyl-CoA + NADPH + H+ <=> Stearoyl-CoA + NADP+ (R07761, EC 1.3.1.93). Catalysed by very-long-chain enoyl-CoA reductase: Sc2 (6558720).
Links Stearoyl-CoA and Oleoyl-CoA. Stearoyl-CoA + 2 Ferrocytochrome b5 + Oxygen + 2 H+ <=> Oleoyl-CoA + 2 Ferricytochrome b5 + 2 H2O (R02222, EC 1.14.19.1). Catalysed by stearoyl-CoA desaturase (Delta-9 desaturase): 6563811, 6564004, 6564005, 6564006, 6567485, 6567487.
L-Palmitoylcarnitine => Palmitoyl-CoA. Palmitoyl-CoA + L-Carnitine <=> CoA + L-Palmitoylcarnitine (R01923, EC 2.3.1.21). Catalysed by carnitine O-palmitoyltransferase 1, liver isoform: whd (6559156); carnitine O-palmitoyltransferase 2: CPT2 (6556518).
Malonate => Malonyl-CoA. ATP + Malonate + CoA <=> AMP + Diphosphate + Malonyl-CoA (R12300, EC 6.2.1.76, 6.2.1.-). Catalysed by malonyl-CoA/methylmalonyl-CoA synthetase: Acsf3 (6565671).

[Other genes on the map]
6557120: elongation of very long chain fatty acids protein 4 [K10249; EC 2.3.1.199]
6560812: elongation of very long chain fatty acids protein F [K10249; EC 2.3.1.199]
6563267: elongation of very long chain fatty acids protein AAEL008004 isoform X1 [K10250; EC 2.3.1.199]
6564124: elongation of very long chain fatty acids protein [K10250; EC 2.3.1.199]
Elovl7 (6564125): elongation of very long chain fatty acids protein isoform X1 [K10250; EC 2.3.1.199]
6565118: estradiol 17-beta-dehydrogenase 8 [K13370; EC 1.1.1.62, 1.1.1.239]

[Modules complete in this genome]
beta-Oxidation, acyl-CoA synthesis (M00086)
Fatty acid elongation in endoplasmic reticulum (M00415)
Fatty acid biosynthesis, initiation (M00082)
Fatty acid biosynthesis, elongation (M00083)
Fatty acid elongation in mitochondria (M00085)
beta-Oxidation (M00087)
beta-Oxidation, peroxisome, VLCFA (M00861)
